A KEGG organism pathway
Organism: Geobacter sp. SVR (Prokaryotes > Bacteria > Thermodesulfobacteriota > Geobacter) (part 3 of 6)
The steps and any description are KEGG's general ones. This genome's genes are matched to them by orthology.

[Reaction sequence 40 (genes listed for only part of it)]
1. Uroporphyrinogen III <=> Precorrin 2. 2 S-Adenosyl-L-methionine + Uroporphyrinogen III <=> 2 S-Adenosyl-L-homocysteine + Precorrin 2 (R03194, EC 2.1.1.107). Catalysed by uroporphyrinogen III methyltransferase / synthase: hemD (GSVR_03070).
2. Precorrin 2 <=> Sirohydrochlorin. Precorrin 2 + NAD+ <=> Sirohydrochlorin + NADH + H+ (R03947, EC 1.3.1.76). Catalysed by precorrin-2 dehydrogenase: cysG (GSVR_03020).
3. Sirohydrochlorin <=> Cobalt-sirohydrochlorin. Reaction R05807. No gene is listed for this step.
4. Cobalt-sirohydrochlorin <=> Cobalt-factor III. Cobalt-sirohydrochlorin + S-Adenosyl-L-methionine <=> Cobalt-factor III + S-Adenosyl-L-homocysteine (R05808, EC 2.1.1.151). Catalysed by precorrin-2/cobalt-factor-2 C20-methyltransferase: cbiL (GSVR_40230).
5. Cobalt-factor III <=> Cobalt-precorrin 4. Reaction R11580. No gene is listed for this step.
6. Cobalt-precorrin 4 <=> Cobalt-precorrin 5A. Cobalt-precorrin 4 + S-Adenosyl-L-methionine <=> Cobalt-precorrin 5A + S-Adenosyl-L-homocysteine (R05810, EC 2.1.1.271). Catalysed by precorrin-4/cobalt-precorrin-4 C11-methyltransferase: cbiF (GSVR_06690).
7. Cobalt-precorrin 5A <=> Cobalt-precorrin 5B. Cobalt-precorrin 5A + H2O <=> Cobalt-precorrin 5B + Acetaldehyde (R07772, EC 3.7.1.12). Catalysed by cobalt-precorrin 5A hydrolase: cbiG (GSVR_06700).
8. Cobalt-precorrin 5B <=> Cobalt-precorrin 6. Cobalt-precorrin 5B + S-Adenosyl-L-methionine <=> Cobalt-precorrin 6 + S-Adenosyl-L-homocysteine (R07773, EC 2.1.1.195). Catalysed by cobalt-precorrin-5B (C1)-methyltransferase: cbiD (GSVR_12780).
9. Cobalt-precorrin 6 <=> Cobalt-dihydro-precorrin 6. Reaction R05812. No gene is listed for this step.
10. Cobalt-dihydro-precorrin 6 <=> Cobalt-precorrin 7. Cobalt-dihydro-precorrin 6 + S-Adenosyl-L-methionine <=> Cobalt-precorrin 7 + S-Adenosyl-L-homocysteine + CO2 (R07774, EC 2.1.1.196). Catalysed by precorrin-6B C5,15-methyltransferase / cobalt-precorrin-6B C5,C15-methyltransferase: cbiET (GSVR_40240).
11. Cobalt-precorrin 7 <=> Cobalt-precorrin 8. Cobalt-precorrin 7 + S-Adenosyl-L-methionine <=> Cobalt-precorrin 8 + S-Adenosyl-L-homocysteine (R07775, EC 2.1.1.289). Catalysed by precorrin-6B C5,15-methyltransferase / cobalt-precorrin-6B C5,C15-methyltransferase: cbiET.
12. Cobalt-precorrin 8 <=> Cobyrinate (R05814, EC 5.4.99.60). Catalysed by precorrin-8X/cobalt-precorrin-8 methylmutase: cbiC (GSVR_12790).
13. Cobyrinate <=> Cob(II)yrinate a,c diamide. Cobyrinate + 2 L-Glutamine + 2 ATP + 2 H2O <=> Cob(II)yrinate a,c diamide + 2 L-Glutamate + 2 ADP + 2 Orthophosphate (R05815, EC 6.3.5.11). Catalysed by cobyrinic acid a,c-diamide synthase: cbiA (GSVR_35690).

[Reaction sequence 41 (genes listed for only part of it)]
1. 5-Phospho-alpha-D-ribose 1-diphosphate <=> 1-(5-Phospho-D-ribosyl)-ATP. 1-(5-Phospho-D-ribosyl)-ATP + Diphosphate <=> ATP + 5-Phospho-alpha-D-ribose 1-diphosphate (R01071, EC 2.4.2.17). Catalysed by ATP phosphoribosyltransferase: hisG2 (GSVR_07050), hisG1 (GSVR_10280); ATP phosphoribosyltransferase regulatory subunit: hisZ (GSVR_39770).
2. 1-(5-Phospho-D-ribosyl)-ATP <=> Phosphoribosyl-AMP. 1-(5-Phospho-D-ribosyl)-ATP + H2O <=> Phosphoribosyl-AMP + Diphosphate (R04035, EC 3.6.1.31). Catalysed by phosphoribosyl-ATP pyrophosphohydrolase: hisE (GSVR_09040).
3. Phosphoribosyl-AMP <=> 5-(5-Phospho-D-ribosylaminoformimino)-1-(5-phosphoribosyl)-imidazole-4-carboxamide. Phosphoribosyl-AMP + H2O <=> 5-(5-Phospho-D-ribosylaminoformimino)-1-(5-phosphoribosyl)-imidazole-4-carboxamide (R04037, EC 3.5.4.19). Catalysed by phosphoribosyl-AMP cyclohydrolase: hisI (GSVR_10270).
4. 5-(5-Phospho-D-ribosylaminoformimino)-1-(5-phosphoribosyl)-imidazole-4-carboxamide <=> N-(5'-Phospho-D-1'-ribulosylformimino)-5-amino-1-(5''-phospho-D-ribosyl)-4-imidazolecarboxamide (R04640, EC 5.3.1.16). Catalysed by phosphoribosylformimino-5-aminoimidazole carboxamide ribotide isomerase: hisA (GSVR_09060).
5. N-(5'-Phospho-D-1'-ribulosylformimino)-5-amino-1-(5''-phospho-D-ribosyl)-4-imidazolecarboxamide <=> D-erythro-1-(Imidazol-4-yl)glycerol 3-phosphate. N-(5'-Phospho-D-1'-ribulosylformimino)-5-amino-1-(5''-phospho-D-ribosyl)-4-imidazolecarboxamide + L-Glutamine <=> D-erythro-1-(Imidazol-4-yl)glycerol 3-phosphate + 1-(5'-Phosphoribosyl)-5-amino-4-imidazolecarboxamide + L-Glutamate (R04558, EC 4.3.2.10). Catalysed by imidazole glycerol-phosphate synthase subunit HisF: hisF (GSVR_09050); imidazole glycerol-phosphate synthase subunit HisH: hisH (GSVR_09070).
6. D-erythro-1-(Imidazol-4-yl)glycerol 3-phosphate <=> 3-(Imidazol-4-yl)-2-oxopropyl phosphate. D-erythro-1-(Imidazol-4-yl)glycerol 3-phosphate <=> 3-(Imidazol-4-yl)-2-oxopropyl phosphate + H2O (R03457, EC 4.2.1.19). Catalysed by imidazoleglycerol-phosphate dehydratase: hisB (GSVR_07080).
7. 3-(Imidazol-4-yl)-2-oxopropyl phosphate <=> L-Histidinol phosphate. L-Histidinol phosphate + 2-Oxoglutarate <=> 3-(Imidazol-4-yl)-2-oxopropyl phosphate + L-Glutamate (R03243, EC 2.6.1.9). Catalysed by histidinol-phosphate aminotransferase: hisC (GSVR_07070).
8. L-Histidinol phosphate <=> L-Histidinol. Reaction R03013. No gene is listed for this step.
9. L-Histidinol <=> L-Histidinal. L-Histidinol + NAD+ <=> L-Histidinal + NADH + H+ (R03012, EC 1.1.1.23). Catalysed by histidinol dehydrogenase: hisD (GSVR_07060).
10. L-Histidinal <=> L-Histidine. L-Histidinal + H2O + NAD+ <=> L-Histidine + NADH + H+ (R01163, EC 1.1.1.23). Catalysed by histidinol dehydrogenase: hisD.

[Reaction sequence 42 (genes listed for only part of it)]
1. UDP-N-acetyl-alpha-D-glucosamine <=> UDP-3-O-(3-hydroxytetradecanoyl)-N-acetylglucosamine. (3R)-3-Hydroxytetradecanoyl-[acyl-carrier protein] + UDP-N-acetyl-alpha-D-glucosamine <=> Acyl-carrier protein + UDP-3-O-(3-hydroxytetradecanoyl)-N-acetylglucosamine (R04567, EC 2.3.1.129). Catalysed by UDP-N-acetylglucosamine acyltransferase: lpxA-1 (GSVR_07400).
2. UDP-3-O-(3-hydroxytetradecanoyl)-N-acetylglucosamine <=> UDP-3-O-(3-hydroxytetradecanoyl)-D-glucosamine. UDP-3-O-(3-hydroxytetradecanoyl)-N-acetylglucosamine + H2O <=> UDP-3-O-(3-hydroxytetradecanoyl)-D-glucosamine + Acetate (R04587, EC 3.5.1.108). Catalysed by UDP-3-O-[3-hydroxymyristoyl] N-acetylglucosamine deacetylase: lpxC (GSVR_14430).
3. UDP-3-O-(3-hydroxytetradecanoyl)-D-glucosamine <=> UDP-2,3-bis(3-hydroxytetradecanoyl)glucosamine. UDP-3-O-(3-hydroxytetradecanoyl)-D-glucosamine + (3R)-3-Hydroxytetradecanoyl-[acyl-carrier protein] <=> UDP-2,3-bis(3-hydroxytetradecanoyl)glucosamine + Acyl-carrier protein (R04550, EC 2.3.1.191). Catalysed by UDP-3-O-[3-hydroxymyristoyl] glucosamine N-acyltransferase: lpxD (GSVR_07420).
4. UDP-2,3-bis(3-hydroxytetradecanoyl)glucosamine <=> Lipid X. UDP-2,3-bis(3-hydroxytetradecanoyl)glucosamine + H2O <=> UMP + Lipid X (R04549, EC 3.6.1.54). Catalysed by UDP-2,3-diacylglucosamine hydrolase: lpxH (GSVR_35800).
5. UDP-2,3-bis(3-hydroxytetradecanoyl)glucosamine + Lipid X <=> Lipid A disaccharide. UDP-2,3-bis(3-hydroxytetradecanoyl)glucosamine + Lipid X <=> UDP + Lipid A disaccharide (R04606, EC 2.4.1.182). Catalysed by lipid-A-disaccharide synthase: lpxB (GSVR_07370).
6. Lipid A disaccharide <=> 2,3,2'3'-Tetrakis(3-hydroxytetradecanoyl)-D-glucosaminyl-1,6-beta-D-glucosamine 1,4'-bisphosphate. ATP + Lipid A disaccharide <=> ADP + 2,3,2'3'-Tetrakis(3-hydroxytetradecanoyl)-D-glucosaminyl-1,6-beta-D-glucosamine 1,4'-bisphosphate (R04657, EC 2.7.1.130). Catalysed by tetraacyldisaccharide 4'-kinase: lpxK (GSVR_07320).
7. 2,3,2'3'-Tetrakis(3-hydroxytetradecanoyl)-D-glucosaminyl-1,6-beta-D-glucosamine 1,4'-bisphosphate <=> 3-Deoxy-D-manno-octulosonyl-lipid IV(A). 2,3,2'3'-Tetrakis(3-hydroxytetradecanoyl)-D-glucosaminyl-1,6-beta-D-glucosamine 1,4'-bisphosphate + CMP-3-deoxy-D-manno-octulosonate <=> 3-Deoxy-D-manno-octulosonyl-lipid IV(A) + CMP (R04658, EC 2.4.99.12). Catalysed by 3-deoxy-D-manno-octulosonic-acid transferase: kdtA (GSVR_07330).
8. 3-Deoxy-D-manno-octulosonyl-lipid IV(A) <=> KDO2-lipid IVA. 3-Deoxy-D-manno-octulosonyl-lipid IV(A) + CMP-3-deoxy-D-manno-octulosonate <=> KDO2-lipid IVA + CMP (R05074, EC 2.4.99.13). Catalysed by 3-deoxy-D-manno-octulosonic-acid transferase: kdtA.
9. KDO2-lipid IVA <=> Lauroyl-KDO2-lipid IV(A). Dodecanoyl-[acyl-carrier protein] + KDO2-lipid IVA <=> Lauroyl-KDO2-lipid IV(A) + Acyl-carrier protein (R05146, EC 2.3.1.241). Catalysed by Kdo2-lipid IVA lauroyltransferase/acyltransferase: GSVR_31340.
10. Lauroyl-KDO2-lipid IV(A) <=> KDO2-lipid A. Reaction R05075. No gene is listed for this step.

[Reaction sequence 43 (genes listed for only part of it)]
1. L-Glutamate <=> L-Glutamyl-tRNA(Glu). tRNA(Glu) + L-Glutamate + ATP <=> L-Glutamyl-tRNA(Glu) + Diphosphate + AMP (R05578, EC 6.1.1.17). Catalysed by glutamyl-tRNA synthetase: gltX (GSVR_40100).
2. L-Glutamyl-tRNA(Glu) <=> (S)-4-Amino-5-oxopentanoate. L-Glutamyl-tRNA(Glu) + NADPH + H+ <=> (S)-4-Amino-5-oxopentanoate + tRNA(Glu) + NADP+ (R04109, EC 1.2.1.70). Catalysed by glutamyl-tRNA reductase: hemA (GSVR_03040).
3. (S)-4-Amino-5-oxopentanoate <=> 5-Aminolevulinate. 5-Aminolevulinate <=> (S)-4-Amino-5-oxopentanoate (R02272, EC 5.4.3.8). Catalysed by glutamate-1-semialdehyde 2,1-aminomutase: hemL (GSVR_38380).
4. 5-Aminolevulinate <=> Porphobilinogen. 2 5-Aminolevulinate <=> Porphobilinogen + 2 H2O (R00036, EC 4.2.1.24). Catalysed by porphobilinogen synthase: hemB (GSVR_41580).
5. Porphobilinogen <=> Hydroxymethylbilane. 4 Porphobilinogen + H2O <=> Hydroxymethylbilane + 4 Ammonia (R00084, EC 2.5.1.61). Catalysed by hydroxymethylbilane synthase: hemC (GSVR_03060).
6. Hydroxymethylbilane <=> Uroporphyrinogen III. Hydroxymethylbilane <=> Uroporphyrinogen III + H2O (R03165, EC 4.2.1.75). Catalysed by uroporphyrinogen III methyltransferase / synthase: hemD.
7. Uroporphyrinogen III <=> Coproporphyrinogen III. Uroporphyrinogen III <=> Coproporphyrinogen III + 4 CO2 (R03197, EC 4.1.1.37). Catalysed by uroporphyrinogen decarboxylase: GSVR_24490, GSVR_24570, hemE (GSVR_38710).
8. Coproporphyrinogen III <=> Protoporphyrinogen IX. Reaction R03220 or R06895. No gene is listed for this step.
9. Protoporphyrinogen IX <=> Protoporphyrin. Protoporphyrinogen IX + 3 Oxygen <=> Protoporphyrin + 3 Hydrogen peroxide (R03222, EC 1.3.3.4). Catalysed by protoporphyrinogen/coproporphyrinogen III oxidase: hemY (GSVR_00120).
10. Protoporphyrin <=> Heme. Protoporphyrin + Fe2+ <=> Heme + 2 H+ (R00310, EC 4.98.1.1). Catalysed by protoporphyrin/coproporphyrin ferrochelatase: hemH (GSVR_34580).

[Reaction sequence 44 (genes listed for only part of it)]
1. GTP <=> 2,5-Diamino-6-(5-phospho-D-ribosylamino)pyrimidin-4(3H)-one. GTP + 4 H2O <=> Formate + 2,5-Diamino-6-(5-phospho-D-ribosylamino)pyrimidin-4(3H)-one + 2 Orthophosphate (R00425, EC 3.5.4.25). Catalysed by 3,4-dihydroxy 2-butanone 4-phosphate synthase / GTP cyclohydrolase II: ribA (GSVR_20250).
2. 2,5-Diamino-6-(5-phospho-D-ribosylamino)pyrimidin-4(3H)-one <=> 5-Amino-6-(5'-phosphoribosylamino)uracil. 2,5-Diamino-6-(5-phospho-D-ribosylamino)pyrimidin-4(3H)-one + H2O <=> 5-Amino-6-(5'-phosphoribosylamino)uracil + Ammonia (R03459, EC 3.5.4.26). Catalysed by diaminohydroxyphosphoribosylaminopyrimidine deaminase / 5-amino-6-(5-phosphoribosylamino)uracil reductase: ribD (GSVR_20270).
3. 5-Amino-6-(5'-phosphoribosylamino)uracil <=> 5-Amino-6-(5'-phospho-D-ribitylamino)uracil. 5-Amino-6-(5'-phospho-D-ribitylamino)uracil + NADP+ <=> 5-Amino-6-(5'-phosphoribosylamino)uracil + NADPH + H+ (R03458, EC 1.1.1.193). Catalysed by diaminohydroxyphosphoribosylaminopyrimidine deaminase / 5-amino-6-(5-phosphoribosylamino)uracil reductase: ribD.
4. 5-Amino-6-(5'-phospho-D-ribitylamino)uracil <=> 5-Amino-6-(1-D-ribitylamino)uracil. Reaction R07280. No gene is listed for this step.
5. New starting compound: D-Ribulose 5-phosphate <=> L-3,4-Dihydroxybutan-2-one 4-phosphate. D-Ribulose 5-phosphate <=> L-3,4-Dihydroxybutan-2-one 4-phosphate + Formate (R07281, EC 4.1.99.12). Catalysed by 3,4-dihydroxy 2-butanone 4-phosphate synthase: ribB (GSVR_09750); 3,4-dihydroxy 2-butanone 4-phosphate synthase / GTP cyclohydrolase II: ribA.
6. 5-Amino-6-(1-D-ribitylamino)uracil + L-3,4-Dihydroxybutan-2-one 4-phosphate <=> 6,7-Dimethyl-8-(D-ribityl)lumazine. 5-Amino-6-(1-D-ribitylamino)uracil + L-3,4-Dihydroxybutan-2-one 4-phosphate <=> 6,7-Dimethyl-8-(D-ribityl)lumazine + 2 H2O + Orthophosphate (R04457, EC 2.5.1.78). Catalysed by 6,7-dimethyl-8-ribityllumazine synthase: ribH (GSVR_12770).
7. 6,7-Dimethyl-8-(D-ribityl)lumazine <=> Riboflavin. 2 6,7-Dimethyl-8-(D-ribityl)lumazine <=> Riboflavin + 5-Amino-6-(1-D-ribitylamino)uracil (R00066, EC 2.5.1.9). Catalysed by riboflavin synthase: ribE (GSVR_20260).
8. Riboflavin <=> FMN. ATP + Riboflavin <=> ADP + FMN (R00549, EC 2.7.1.26). Catalysed by riboflavin kinase / FMN adenylyltransferase: ribF (GSVR_22500).
9. FMN <=> FAD. ATP + FMN <=> Diphosphate + FAD (R00161, EC 2.7.7.2). Catalysed by riboflavin kinase / FMN adenylyltransferase: ribF.

[Reaction sequence 45]
1. ADP <=> dADP. dADP + Thioredoxin disulfide + H2O <=> Thioredoxin + ADP (R02017, EC 1.17.4.1). Catalysed by ribonucleoside-diphosphate reductase alpha chain: nrdJ (GSVR_26330).
2. dADP <=> dATP. ATP + dADP <=> ADP + dATP (R01137, EC 2.7.4.6). Catalysed by nucleoside-diphosphate kinase: ndk.
3. New starting compound: GDP <=> dGDP. dGDP + Thioredoxin disulfide + H2O <=> GDP + Thioredoxin (R02019, EC 1.17.4.1). Catalysed by ribonucleoside-diphosphate reductase alpha chain: nrdJ.
4. dGDP <=> dGTP. ATP + dGDP <=> ADP + dGTP (R01857, EC 2.7.4.6). Catalysed by nucleoside-diphosphate kinase: ndk.
5. New starting compound: CDP <=> dCDP. dCDP + Thioredoxin disulfide + H2O <=> Thioredoxin + CDP (R02024, EC 1.17.4.1). Catalysed by ribonucleoside-diphosphate reductase alpha chain: nrdJ.
6. dCDP <=> dCTP. ATP + dCDP <=> ADP + dCTP (R02326, EC 2.7.4.6). Catalysed by nucleoside-diphosphate kinase: ndk.
7. New starting compound: UDP <=> dUDP. dUDP + Thioredoxin disulfide + H2O <=> Thioredoxin + UDP (R02018, EC 1.17.4.1). Catalysed by ribonucleoside-diphosphate reductase alpha chain: nrdJ.
8. dUDP <=> dUTP. ATP + dUDP <=> ADP + dUTP (R02331, EC 2.7.4.6). Catalysed by nucleoside-diphosphate kinase: ndk.

[Reaction sequence 46 (genes listed for only part of it)]
1. D-Glyceraldehyde 3-phosphate + Pyruvate <=> 1-Deoxy-D-xylulose 5-phosphate. Pyruvate + D-Glyceraldehyde 3-phosphate <=> 1-Deoxy-D-xylulose 5-phosphate + CO2 (R05636, EC 2.2.1.7). Catalysed by 1-deoxy-D-xylulose-5-phosphate synthase: dxs1 (GSVR_16520), dxs2 (GSVR_19900).
2. 1-Deoxy-D-xylulose 5-phosphate <=> 2-C-Methyl-D-erythritol 4-phosphate. 2-C-Methyl-D-erythritol 4-phosphate + NADP+ <=> 1-Deoxy-D-xylulose 5-phosphate + NADPH + H+ (R05688, EC 1.1.1.267). Catalysed by 1-deoxy-D-xylulose-5-phosphate reductoisomerase: dxr (GSVR_29990).
3. 2-C-Methyl-D-erythritol 4-phosphate <=> 4-(Cytidine 5'-diphospho)-2-C-methyl-D-erythritol. 2-C-Methyl-D-erythritol 4-phosphate + CTP <=> 4-(Cytidine 5'-diphospho)-2-C-methyl-D-erythritol + Diphosphate (R05633, EC 2.7.7.60). Catalysed by 2-C-methyl-D-erythritol 4-phosphate cytidylyltransferase: ispD (GSVR_07770).
4. 4-(Cytidine 5'-diphospho)-2-C-methyl-D-erythritol <=> 2-Phospho-4-(cytidine 5'-diphospho)-2-C-methyl-D-erythritol. 4-(Cytidine 5'-diphospho)-2-C-methyl-D-erythritol + ATP <=> 2-Phospho-4-(cytidine 5'-diphospho)-2-C-methyl-D-erythritol + ADP (R05634, EC 2.7.1.148). Catalysed by 4-diphosphocytidyl-2-C-methyl-D-erythritol kinase: ispE (GSVR_14490).
5. 2-Phospho-4-(cytidine 5'-diphospho)-2-C-methyl-D-erythritol <=> 2-C-Methyl-D-erythritol 2,4-cyclodiphosphate. 2-Phospho-4-(cytidine 5'-diphospho)-2-C-methyl-D-erythritol <=> 2-C-Methyl-D-erythritol 2,4-cyclodiphosphate + CMP (R05637, EC 4.6.1.12). Catalysed by 2-C-methyl-D-erythritol 2,4-cyclodiphosphate synthase: ispF (GSVR_00080).
6. 2-C-Methyl-D-erythritol 2,4-cyclodiphosphate <=> 1-Hydroxy-2-methyl-2-butenyl 4-diphosphate. 2-C-Methyl-D-erythritol 2,4-cyclodiphosphate + 2 Reduced ferredoxin <=> 1-Hydroxy-2-methyl-2-butenyl 4-diphosphate + H2O + 2 Oxidized ferredoxin (R08689, EC 1.17.7.1). Catalysed by (E)-4-hydroxy-3-methylbut-2-enyl-diphosphate synthase: ispG (GSVR_22270). Alternatively: 1-Hydroxy-2-methyl-2-butenyl 4-diphosphate + H2O + Oxidized flavodoxin <=> 2-C-Methyl-D-erythritol 2,4-cyclodiphosphate + Reduced flavodoxin (R10859, EC 1.17.7.3). Catalysed by (E)-4-hydroxy-3-methylbut-2-enyl-diphosphate synthase: ispG.
7. 1-Hydroxy-2-methyl-2-butenyl 4-diphosphate <=> Isopentenyl diphosphate. 1-Hydroxy-2-methyl-2-butenyl 4-diphosphate + 2 Reduced ferredoxin + 2 H+ <=> Isopentenyl diphosphate + 2 Oxidized ferredoxin + H2O (R05884, EC 1.17.7.4). Catalysed by 4-hydroxy-3-methylbut-2-en-1-yl diphosphate reductase: ispH (GSVR_27730).
8. Isopentenyl diphosphate <=> Dimethylallyl diphosphate. Reaction R01123. No gene is listed for this step.

[Reaction sequence 47 (genes listed for only part of it)]
1. L-Glutamyl-tRNA(Glu) <=> (S)-4-Amino-5-oxopentanoate. Reaction R04109 (hemA), as in step 2 of reaction sequence 43.
2. (S)-4-Amino-5-oxopentanoate <=> 5-Aminolevulinate. Reaction R02272 (hemL), as in step 3 of reaction sequence 43.
3. 5-Aminolevulinate <=> Porphobilinogen. Reaction R00036 (hemB), as in step 4 of reaction sequence 43.
4. Porphobilinogen <=> Hydroxymethylbilane. Reaction R00084 (hemC), as in step 5 of reaction sequence 43.
5. Hydroxymethylbilane <=> Uroporphyrinogen III. Reaction R03165 (hemD), as in step 6 of reaction sequence 43.
6. Uroporphyrinogen III <=> Coproporphyrinogen III. Reaction R03197 (GSVR_24490, GSVR_24570, hemE), as in step 7 of reaction sequence 43.
7. Coproporphyrinogen III <=> Coproporphyrin III. Coproporphyrinogen III + 3 Oxygen <=> Coproporphyrin III + 3 Hydrogen peroxide (R04178, EC 1.3.3.15). Catalysed by protoporphyrinogen/coproporphyrinogen III oxidase: hemY.
8. Coproporphyrin III <=> Fe-coproporphyrin III. Fe-coproporphyrin III + 2 H+ <=> Coproporphyrin III + Fe2+ (R11329, EC 4.99.1.9). Catalysed by protoporphyrin/coproporphyrin ferrochelatase: hemH.
9. Fe-coproporphyrin III <=> Heme. Reaction R11522. No gene is listed for this step.

[Reaction sequence 48 (genes listed for only part of it)]
1. L-Aspartate <=> 4-Phospho-L-aspartate. Reaction R00480 (GSVR_28220), as in step 1 of reaction sequence 9.
2. 4-Phospho-L-aspartate <=> L-Aspartate 4-semialdehyde. Reaction R02291 (asd), as in step 2 of reaction sequence 9.
3. L-Aspartate 4-semialdehyde <=> L-Homoserine. L-Homoserine + NAD+ <=> L-Aspartate 4-semialdehyde + NADH + H+ (R01773, EC 1.1.1.3). Catalysed by homoserine dehydrogenase: hom (GSVR_12750). Alternatively: L-Homoserine + NADP+ <=> L-Aspartate 4-semialdehyde + NADPH + H+ (R01775, EC 1.1.1.3). Catalysed by homoserine dehydrogenase: hom.
4. L-Homoserine <=> O-Succinyl-L-homoserine. Succinyl-CoA + L-Homoserine <=> CoA + O-Succinyl-L-homoserine (R01777, EC 2.3.1.46). Catalysed by homoserine O-acetyltransferase/O-succinyltransferase: metX (GSVR_40210).
5. O-Succinyl-L-homoserine <=> L-Cystathionine. Reaction R03260. No gene is listed for this step.
6. From the product of step 3: L-Homoserine <=> O-Phospho-L-homoserine. Reaction R01771. No gene is listed for this step.
7. O-Phospho-L-homoserine <=> L-Cystathionine. Reaction R13363. No gene is listed for this step.
8. L-Cystathionine <=> L-Homocysteine. L-Cystathionine + H2O <=> L-Homocysteine + Ammonia + Pyruvate (R01286, EC 4.4.1.13). Catalysed by cysteine-S-conjugate beta-lyase: metC-1 (GSVR_31660), metC-2 (GSVR_31690); cysteine-S-conjugate beta-lyase: GSVR_36080.
9. L-Homocysteine <=> L-Methionine. 5-Methyltetrahydrofolate + L-Homocysteine <=> Tetrahydrofolate + L-Methionine (R00946, EC 2.1.1.13). Catalysed by 5-methyltetrahydrofolate--homocysteine methyltransferase: GSVR_00540, metH (GSVR_31950); methionine synthase / methylenetetrahydrofolate reductase (NADH): metF-2 (GSVR_00620).

[Reaction sequence 49 (genes listed for only part of it)]
1. Uroporphyrinogen III <=> Precorrin 2. Reaction R03194 (hemD), as in step 1 of reaction sequence 40.
2. Precorrin 2 <=> Precorrin 3A. S-Adenosyl-L-methionine + Precorrin 2 <=> S-Adenosyl-L-homocysteine + Precorrin 3A + H+ (R03948, EC 2.1.1.130). Catalysed by precorrin-2/cobalt-factor-2 C20-methyltransferase: cbiL.
3. Precorrin 3A <=> Precorrin 3B. Reaction R05217. No gene is listed for this step.
4. Precorrin 3B <=> Precorrin 4. Reaction R05180. No gene is listed for this step.
5. Precorrin 4 <=> Precorrin 5. S-Adenosyl-L-methionine + Precorrin 4 <=> S-Adenosyl-L-homocysteine + Precorrin 5 (R05181, EC 2.1.1.133). Catalysed by precorrin-4/cobalt-precorrin-4 C11-methyltransferase: cbiF.
6. Precorrin 5 <=> Precorrin 6X. Reaction R05219. No gene is listed for this step.
7. Precorrin 6X <=> Precorrin 6Y. Reaction R05150. No gene is listed for this step.
8. Precorrin 6Y <=> Precorrin 8X. 2 S-Adenosyl-L-methionine + Precorrin 6Y <=> 2 S-Adenosyl-L-homocysteine + Precorrin 8X + CO2 (R05149, EC 2.1.1.132). Catalysed by precorrin-6B C5,15-methyltransferase / cobalt-precorrin-6B C5,C15-methyltransferase: cbiET.
9. Precorrin 8X <=> Hydrogenobyrinate (R05177, EC 5.4.99.61). Catalysed by precorrin-8X/cobalt-precorrin-8 methylmutase: cbiC.
10. Hydrogenobyrinate <=> Hydrogenobyrinate a,c diamide. Hydrogenobyrinate + 2 L-Glutamine + 2 ATP + 2 H2O <=> Hydrogenobyrinate a,c diamide + 2 Orthophosphate + 2 L-Glutamate + 2 ADP (R05224, EC 6.3.5.9). Catalysed by cobyrinic acid a,c-diamide synthase: cbiA.
11. Hydrogenobyrinate a,c diamide <=> Cob(II)yrinate a,c diamide. Hydrogenobyrinate a,c diamide + Cobalt ion + ATP + H2O <=> Cob(II)yrinate a,c diamide + Orthophosphate + ADP + H+ (R05227, EC 6.6.1.2). Catalysed by cobaltochelatase CobS: GSVR_01490.

[Reaction sequence 50]
1. L-Glutamine <=> Carbamoyl phosphate. 2 ATP + L-Glutamine + HCO3- + H2O <=> 2 ADP + Orthophosphate + L-Glutamate + Carbamoyl phosphate (R00575, EC 6.3.5.5). Catalysed by carbamoyl-phosphate synthase large subunit: carB (GSVR_22550), GSVR_29500; carbamoyl-phosphate synthase small subunit: carA (GSVR_22590).
2. Carbamoyl phosphate <=> N-Carbamoyl-L-aspartate. Carbamoyl phosphate + L-Aspartate <=> Orthophosphate + N-Carbamoyl-L-aspartate (R01397, EC 2.1.3.2). Catalysed by aspartate carbamoyltransferase catalytic subunit: pyrB (GSVR_22610).
3. N-Carbamoyl-L-aspartate <=> (S)-Dihydroorotate. (S)-Dihydroorotate + H2O <=> N-Carbamoyl-L-aspartate (R01993, EC 3.5.2.3). Catalysed by dihydroorotase: pyrC (GSVR_22600).
4. (S)-Dihydroorotate <=> Orotate. (S)-Dihydroorotate + NAD+ <=> Orotate + H+ + NADH (R01869, EC 1.3.1.14). Catalysed by dihydroorotate dehydrogenase electron transfer subunit: pyrK (GSVR_17200); dihydroorotate dehydrogenase (NAD+) catalytic subunit: pyrD (GSVR_17210).
5. Orotate + 5-Phospho-alpha-D-ribose 1-diphosphate <=> Orotidine 5'-phosphate. Orotidine 5'-phosphate + Diphosphate <=> Orotate + 5-Phospho-alpha-D-ribose 1-diphosphate (R01870, EC 2.4.2.10). Catalysed by orotate phosphoribosyltransferase: pyrE (GSVR_29750).
6. Orotidine 5'-phosphate <=> UMP. Orotidine 5'-phosphate <=> UMP + CO2 (R00965, EC 4.1.1.23). Catalysed by orotidine-5'-phosphate decarboxylase: pyrF (GSVR_22980).

[Reaction sequence 51 (genes listed for only part of it)]
1. L-Leucine <=> 4-Methyl-2-oxopentanoate. L-Leucine + 2-Oxoglutarate <=> 4-Methyl-2-oxopentanoate + L-Glutamate (R01090, EC 2.6.1.42). Catalysed by branched-chain amino acid aminotransferase: ilvE.
2. 4-Methyl-2-oxopentanoate + Enzyme N6-(lipoyl)lysine => [Dihydrolipoyllysine-residue (2-methylpropanoyl)transferase] S-(3-methylbutanoyl)dihydrolipoyllysine. Reaction R07601 then R07602. No gene is listed for this step.
3. [Dihydrolipoyllysine-residue (2-methylpropanoyl)transferase] S-(3-methylbutanoyl)dihydrolipoyllysine <=> 3-Methylbutanoyl-CoA + Enzyme N6-(dihydrolipoyl)lysine. Reaction R04097. No gene is listed for this step.
4. Enzyme N6-(dihydrolipoyl)lysine <=> Enzyme N6-(lipoyl)lysine. Reaction R07618 (lpdA-1), as in step 6 of reaction sequence 2.
5. From the product of step 3: 3-Methylbutanoyl-CoA <=> 3-Methylcrotonyl-CoA. 3-Methylbutanoyl-CoA + FAD <=> 3-Methylcrotonyl-CoA + FADH2 (R04095, EC 1.3.8.4). Catalysed by isovaleryl-CoA dehydrogenase: GSVR_10720.
6. 3-Methylcrotonyl-CoA <=> 3-Methylglutaconyl-CoA. ATP + 3-Methylcrotonyl-CoA + HCO3- <=> ADP + Orthophosphate + 3-Methylglutaconyl-CoA (R04138, EC 6.4.1.4). Catalysed by 3-methylcrotonyl-CoA carboxylase alpha subunit: GSVR_10750; 3-methylcrotonyl-CoA carboxylase beta subunit: GSVR_10730.
7. 3-Methylglutaconyl-CoA <=> (S)-3-Hydroxy-3-methylglutaryl-CoA. (S)-3-Hydroxy-3-methylglutaryl-CoA <=> 3-Methylglutaconyl-CoA + H2O (R02085, EC 4.2.1.18). Catalysed by methylglutaconyl-CoA hydratase: GSVR_10740.
8. (S)-3-Hydroxy-3-methylglutaryl-CoA <=> Acetoacetate. (S)-3-Hydroxy-3-methylglutaryl-CoA <=> Acetyl-CoA + Acetoacetate (R01360, EC 4.1.3.4). Catalysed by hydroxymethylglutaryl-CoA lyase: leuA_1 (GSVR_10760).

[Reaction sequence 52]
1. UDP <=> dUDP. Reaction R02018 (nrdJ), as in step 7 of reaction sequence 45.
2. dUDP <=> dUTP. Reaction R02331 (ndk), as in step 8 of reaction sequence 45.
3. dUTP <=> dUMP. dUTP + H2O <=> dUMP + Diphosphate (R02100, EC 3.6.1.23). Catalysed by dUTP diphosphatase: dut_1 (GSVR_20590), dut_2 (GSVR_23840).
4. dUMP <=> dTMP. 5,10-Methylenetetrahydrofolate + dUMP + NADPH + H+ <=> Tetrahydrofolate + dTMP + NADP+ (R06613, EC 2.1.1.148). Catalysed by thymidylate synthase (FAD): thyX (GSVR_09130).
5. dTMP <=> dTDP. ATP + dTMP <=> ADP + dTDP (R02094, EC 2.7.4.9). Catalysed by dTMP kinase: tmk (GSVR_21120).
6. dTDP <=> dTTP. ATP + dTDP <=> ADP + dTTP (R02093, EC 2.7.4.6). Catalysed by nucleoside-diphosphate kinase: ndk.

[Reaction sequence 53 (genes listed for only part of it)]
1. Sulfur-carrier protein <=> Adenylyl-[sulfur-carrier protein]. Reaction R07459. No gene is listed for this step.
2. Adenylyl-[sulfur-carrier protein] <=> Thiocarboxy-[sulfur-carrier protein]. Reaction R07461. No gene is listed for this step.
3. New starting compound: L-Tyrosine <=> Iminoglycine. Reaction R10246. No gene is listed for this step.
4. 1-Deoxy-D-xylulose 5-phosphate + Iminoglycine + Thiocarboxy-[sulfur-carrier protein] <=> 2-[(2R,5Z)-2-Carboxy-4-methylthiazol-5(2H)-ylidene]ethyl phosphate. 1-Deoxy-D-xylulose 5-phosphate + Iminoglycine + Thiocarboxy-[sulfur-carrier protein] <=> 2-[(2R,5Z)-2-Carboxy-4-methylthiazol-5(2H)-ylidene]ethyl phosphate + Sulfur-carrier protein + 2 H2O (R10247, EC 2.8.1.10). Catalysed by thiazole synthase: thiG (GSVR_40130).
5. 2-[(2R,5Z)-2-Carboxy-4-methylthiazol-5(2H)-ylidene]ethyl phosphate <=> 2-(2-Carboxy-4-methylthiazol-5-yl)ethyl phosphate. Reaction R09977. No gene is listed for this step.
6. New starting compound: Aminoimidazole ribotide <=> 4-Amino-2-methyl-5-(phosphooxymethyl)pyrimidine. Aminoimidazole ribotide + S-Adenosyl-L-methionine <=> 4-Amino-2-methyl-5-(phosphooxymethyl)pyrimidine + 5'-Deoxyadenosine + L-Methionine + Formate + CO (R03472, EC 4.1.99.17). Catalysed by phosphomethylpyrimidine synthase: thiC-1 (GSVR_34150).
7. 4-Amino-2-methyl-5-(phosphooxymethyl)pyrimidine <=> 4-Amino-5-hydroxymethyl-2-methylpyrimidine diphosphate. ATP + 4-Amino-2-methyl-5-(phosphooxymethyl)pyrimidine <=> ADP + 4-Amino-5-hydroxymethyl-2-methylpyrimidine diphosphate (R04509, EC 2.7.4.7). Catalysed by hydroxymethylpyrimidine kinase / phosphomethylpyrimidine kinase / thiamine-phosphate diphosphorylase: thiDE (GSVR_34140).
8. 4-Amino-5-hydroxymethyl-2-methylpyrimidine diphosphate + 2-(2-Carboxy-4-methylthiazol-5-yl)ethyl phosphate <=> Thiamin monophosphate. 4-Amino-5-hydroxymethyl-2-methylpyrimidine diphosphate + 2-(2-Carboxy-4-methylthiazol-5-yl)ethyl phosphate <=> Thiamin monophosphate + Diphosphate + CO2 (R10712, EC 2.5.1.3). Catalysed by thiamine-phosphate pyrophosphorylase: thiE (GSVR_40120); hydroxymethylpyrimidine kinase / phosphomethylpyrimidine kinase / thiamine-phosphate diphosphorylase: thiDE.
9. Thiamin monophosphate <=> Thiamin diphosphate. ATP + Thiamin monophosphate <=> ADP + Thiamin diphosphate (R00617, EC 2.7.4.16). Catalysed by thiamine-monophosphate kinase: thiL (GSVR_34190).

[Reaction sequence 54 (genes listed for only part of it)]
1. CO2 <=> CO. CO + H2O + 2 Oxidized ferredoxin <=> CO2 + 2 Reduced ferredoxin + 2 H+ (R07157, EC 1.2.7.4). Catalysed by anaerobic carbon-monoxide dehydrogenase iron sulfur subunit: GSVR_27570; anaerobic carbon-monoxide dehydrogenase catalytic subunit: GSVR_24640.
2. From the substrate of step 1: CO2 <=> Formate. Formate + NADP+ <=> CO2 + NADPH + H+ (R00134, EC 1.17.1.10). Catalysed by formate dehydrogenase (NADP+) alpha subunit: sfrA (GSVR_06160); formate dehydrogenase (NADP+) beta subunit: sfrB (GSVR_06170).
3. Formate + Tetrahydrofolate <=> 10-Formyltetrahydrofolate. Reaction R00943. No gene is listed for this step.
4. 10-Formyltetrahydrofolate <=> 5,10-Methenyltetrahydrofolate. 5,10-Methenyltetrahydrofolate + H2O <=> 10-Formyltetrahydrofolate + H+ (R01655, EC 3.5.4.9). Catalysed by methylenetetrahydrofolate dehydrogenase (NADP+) / methenyltetrahydrofolate cyclohydrolase: folD2 (GSVR_04470).
5. 5,10-Methenyltetrahydrofolate <=> 5,10-Methylenetetrahydrofolate. 5,10-Methylenetetrahydrofolate + NADP+ <=> 5,10-Methenyltetrahydrofolate + NADPH (R01220, EC 1.5.1.5). Catalysed by methylenetetrahydrofolate dehydrogenase (NADP+) / methenyltetrahydrofolate cyclohydrolase: folD2.
6. 5,10-Methylenetetrahydrofolate <=> 5-Methyltetrahydrofolate. 5-Methyltetrahydrofolate + NAD+ <=> 5,10-Methylenetetrahydrofolate + NADH + H+ (R07168, EC 1.5.1.54). Catalysed by methylenetetrahydrofolate reductase (NADH): metF (GSVR_00530); methionine synthase / methylenetetrahydrofolate reductase (NADH): metF-2.
7. CO + 5-Methyltetrahydrofolate => Tetrahydrofolate + Acetyl-CoA. Reaction R02289 then R08433 or R10243. No gene is listed for this step.

[Reaction sequence 55 (genes listed for only part of it)]
1. Methylamine <=> 2-(Methylthio)ethanesulfonate. Reaction R09998. No gene is listed for this step.
2. New starting compound: Dimethylamine <=> 2-(Methylthio)ethanesulfonate. Dimethylamine + Coenzyme M <=> 2-(Methylthio)ethanesulfonate + Methylamine (R09999, EC 2.1.1.247, 2.1.1.249). Catalysed by dimethylamine corrinoid protein: mtbC (GSVR_24580).
3. New starting compound: Trimethylamine <=> 2-(Methylthio)ethanesulfonate. Reaction R09124. No gene is listed for this step.
4. 2-(Methylthio)ethanesulfonate + Coenzyme B <=> Methane + Coenzyme M 7-mercaptoheptanoylthreonine-phosphate heterodisulfide. Reaction R04541. No gene is listed for this step.
5. Coenzyme M 7-mercaptoheptanoylthreonine-phosphate heterodisulfide <=> Coenzyme B. Coenzyme B + Coenzyme M + 2 Oxidized ferredoxin <=> Coenzyme M 7-mercaptoheptanoylthreonine-phosphate heterodisulfide + 2 Reduced ferredoxin + 2 H+ (R11931, EC 1.8.7.3). Catalysed by heterodisulfide reductase subunit A2: hdrA (GSVR_38000); heterodisulfide reductase subunit B2: hdrB (GSVR_38010); heterodisulfide reductase subunit C2: hdrC (GSVR_38020). Alternatively: Coenzyme B + Coenzyme M + 2 Coenzyme F420 + 2 Reduced ferredoxin + 2 H+ <=> Coenzyme M 7-mercaptoheptanoylthreonine-phosphate heterodisulfide + 2 Reduced coenzyme F420 + 2 Oxidized ferredoxin (R11928, EC 1.8.98.4). Catalysed by heterodisulfide reductase subunit A2: hdrA; heterodisulfide reductase subunit B2: hdrB; heterodisulfide reductase subunit C2: hdrC. Alternatively: Coenzyme B + Coenzyme M + 2 Reduced ferredoxin + 2 H+ <=> Coenzyme M 7-mercaptoheptanoylthreonine-phosphate heterodisulfide + 2 Oxidized ferredoxin + 2 Hydrogen (R11943, EC 1.8.98.5). Catalysed by heterodisulfide reductase subunit A2: hdrA; heterodisulfide reductase subunit B2: hdrB; heterodisulfide reductase subunit C2: hdrC; F420-non-reducing hydrogenase iron-sulfur subunit: hdrG (GSVR_37990). Alternatively: Coenzyme B + Coenzyme M + 2 Reduced ferredoxin + 2 CO2 + 2 H+ <=> Coenzyme M 7-mercaptoheptanoylthreonine-phosphate heterodisulfide + 2 Oxidized ferredoxin + 2 Formate (R11944, EC 1.8.98.6). Catalysed by formate dehydrogenase (coenzyme F420) beta subunit: hdrD (GSVR_37980); heterodisulfide reductase subunit A2: hdrA; heterodisulfide reductase subunit B2: hdrB; heterodisulfide reductase subunit C2: hdrC; F420-non-reducing hydrogenase iron-sulfur subunit: hdrG.

Name of this pathway: Metabolic pathways - Geobacter sp. SVR
KEGG pathway gev01100
